Butanoate metabolism in an organism or community that the file does not name
Subsystem of SRR9219941.asm1 (Gibbons-Lab/2021_microbiome_course_data), a genome-scale metabolic model of an organism or community that the file does not name. It holds 15 reactions and 23 genes.
The model file names no subsystems; reactions are grouped by the subsystem or pathway that their identifiers have in BiGG, VMH, KEGG or MetaCyc, so a group may be only a fragment of its pathway.

1. Alcohol dehydrogenase (butanol) NADP depnedent (ALCD4y), EC 1.1.1.-, 1.1.1.1, 1.1.1.188, 1.1.1.2, 1.1.1.21
   Butanol + NADP+ => Butanal + H+ + NADPH  (cytosol)
   Genes: k141_142_25

2. Butanol synthase (BTS), EC 1.1.1.-
   Butanal + H+ + NADH <=> 1-Butanol + NAD+  (cytosol)
   Genes: k141_129_48 or k141_142_25 or k141_254_20 or k141_2_28 or k141_79_5 or k141_92_39

3. Butanol synthase (NADPH) (BTS_nadph), EC 1.1.1.-, 1.1.1.1, 1.1.1.188, 1.1.1.2, 1.1.1.21
   Butanal + H+ + NADPH => 1-Butanol + NADP+  (cytosol)
   Genes: k141_142_25 or k141_25_31

4. 3-HYDROXYBUTYRATE-DEHYDROGENASE-RXN (BDH), EC 1.1.1.30
   (R)-3-Hydroxybutanoate + NAD+ <=> Acetoacetate + H+ + NADH  (cytosol)
   Genes: k141_39_9

5. BNOCA
   Butanoyl-CoA + H+ + NADPH => Butanal + CoA + NADP+  (cytosol)
   Genes: k141_142_25

6. Butyryl-coA reductase (NADH) (BTCOARx), EC 1.2.1.10, 1.2.1.57, 1.2.1.87
   Butanoyl-CoA + H+ + NADH => Butanal + CoA + NAD+  (cytosol)
   Genes: k141_142_25

7. R R  butanediol dehydrogenase (BTDD_RR), EC 1.1.1.4
   R R 2 3 Butanediol + NAD+ <=> R Acetoin + H+ + NADH  (cytosol)
   Genes: k141_121_23 or k141_172_24 or k141_202_23 or k141_253_44 or k141_79_7

8. Acetoin dehydrogenase (ACTD), EC 1.1.1.303
   R Acetoin + NAD+ => Diacetyl + H+ + NADH  (cytosol)
   Genes: k141_129_48 or k141_39_9

9. ACTD_1
   Diacetyl + NADH + H+ => R Acetoin + NAD+  (cytosol)
   Genes: k141_62_48

10. Acetoin dehydrogenase (ACTDa)
   R Acetoin + NADP+ => Diacetyl + H+ + NADPH  (cytosol)
   Genes: k141_129_48 or k141_39_9

11. SAOR
   Diacetyl + NADH + H+ => S-acetoin + NAD+  (cytosol)
   Genes: k141_62_48

12. AAAN
   Acetaldehyde + Acetyl-CoA + H+ + NADH <=> S-acetoin + CoA + NAD+  (cytosol)
   Genes: k141_2_111

13. 3-Hydroxybutanoyl-CoA:NADP+ oxidoreductase (HBCO_nadp), EC 1.1.1.157, 1.1.1.35
   Acetoacetyl-CoA + H+ + NADPH <=> (S)-3-Hydroxybutanoyl-CoA + NADP+  (cytosol)
   Genes: k141_199_26

14. HCO3 equilibration reaction (HCO3E), EC 4.2.1.1
   CO2 + H2O <=> H+ + Bicarbonate  (cytosol)
   Genes: k141_172_189 or k141_230_11 or k141_89_149 (can also be spontaneous)

15. HMGL_2
   Hydroxymethylglutaryl CoA => Acetoacetate + Acetyl-CoA  (cytosol)
   Genes: k141_185_115 or k141_199_24 or k141_199_25 or k141_77_76

Genes: k141_2_111, k141_129_48, k141_39_9, k141_62_48, k141_142_25, k141_121_23, k141_172_24, k141_202_23, k141_253_44, k141_79_7, k141_254_20, k141_2_28, k141_79_5, k141_92_39, k141_25_31, k141_199_26, k141_172_189, k141_230_11, k141_89_149, k141_185_115, k141_199_24, k141_199_25, k141_77_76